gapfilled_cpd15560_c0 (C-CoMP-STC/GEM-mit1002): genome-scale metabolic model of an organism or community that the file does not name
File gapfilled_cpd15560_c0.xml in the GitHub repository C-CoMP-STC/GEM-mit1002.
kbase_compartment_data_c0: {'pH': 7, 'potential': 0, 'compartmentIndex': '0'}
kbase_compartment_data_e0: {'pH': 7, 'potential': 0, 'compartmentIndex': '0'}

The model has 2597 reactions, 1241 metabolites and 841 genes. Metabolites by compartment: cytosol 1179, extracellular 62.
The model file names no subsystems; reactions are grouped by the subsystem or pathway that their identifiers have in BiGG, VMH, KEGG or MetaCyc, so a group may be only a fragment of its pathway.

Subsystems (reactions, genes):
- Exchange and demand reactions: 1299, 0
- Reactions with no subsystem: 316, 235
- Purine metabolism: 79, 54
- Transport: 74, 88
- Pyrimidine metabolism: 71, 32
- Fatty acid biosynthesis: 35, 18
- Arginine and proline metabolism: 29, 31
- Alanine, aspartate and glutamate metabolism: 26, 28
- Glycine, serine and threonine metabolism: 25, 33
- Valine, leucine and isoleucine degradation: 23, 19
- Glycolysis / Gluconeogenesis: 23, 27
- Pentose phosphate pathway: 22, 14
- Phenylalanine, tyrosine and tryptophan biosynthesis: 20, 17
- Porphyrin and chlorophyll metabolism: 19, 18
- Histidine metabolism: 18, 14
- Folate biosynthesis: 17, 18
- Cysteine and methionine metabolism: 17, 20
- Pantothenate and CoA biosynthesis: 15, 12
- Pentose and glucuronate interconversions: 15, 9
- Fatty acid elongation: 15, 11
- Valine, leucine and isoleucine biosynthesis: 15, 10
- Galactose metabolism: 15, 6
- Fructose and mannose metabolism: 14, 5
- Glyoxylate and dicarboxylate metabolism: 14, 15
- Lipopolysaccharide biosynthesis: 13, 13
- Pyruvate metabolism: 13, 16
- Citrate cycle (TCA cycle): 12, 12
- Nicotinate and nicotinamide metabolism: 12, 15
- Fatty Acid Degradation: 12, 17
- Lysine biosynthesis: 12, 10
- Phenylalanine metabolism: 11, 16
- Terpenoid backbone biosynthesis: 11, 9
- Propanoate metabolism: 11, 14
- Ubiquinone and other terpenoid-quinone biosynthesis: 11, 12
- Amino sugar and nucleotide sugar metabolism: 11, 9
- Lysine degradation: 10, 2
- biotin biosynthesis I: 10, 7
- Starch and sucrose metabolism: 9, 7
- Riboflavin metabolism: 9, 6
- One carbon pool by folate: 9, 9
- Butanoate metabolism: 9, 7
- Vitamin B6 metabolism: 8, 8
- Benzoate degradation: 8, 6
- Peptidoglycan biosynthesis: 7, 6
- Methane metabolism: 7, 5
- Thiamine metabolism: 7, 4
- Biotin metabolism: 7, 5
- Glutathione metabolism: 6, 17
- Streptomycin biosynthesis: 6, 7
- Nitrogen metabolism: 6, 5
- molybdenum cofactor biosynthesis: 6, 5
- beta-Alanine metabolism: 5, 4
- Tryptophan metabolism: 5, 3
- Glycerophospholipid metabolism: 5, 3
- superpathway of chorismate metabolism: 5, 5
- Glycerolipid metabolism: 5, 8
- Tyrosine metabolism: 4, 2
- Inositol phosphate metabolism: 3, 1
- Carbon fixation in photosynthetic organisms: 3, 3
- D-Alanine metabolism: 3, 3
- Sulfur metabolism: 3, 7
- Synthesis and degradation of ketone bodies: 3, 4
- Naphthalene degradation: 3, 0
- 2-methylcitrate cycle II: 3, 0
- 6-hydroxymethyl-dihydropterin diphosphate biosynthesis II (Methanocaldococcus): 3, 0
- glycerol-3-phosphate to cytochrome bo oxidase electron transfer: 2, 1
- Taurine and hypotaurine metabolism: 2, 2
- Aminobenzoate degradation: 2, 4
- Carbon fixation pathways in prokaryotes: 2, 3
- Geraniol degradation: 2, 2
- D-Glutamine and D-glutamate metabolism: 2, 2
- adenosylcobalamin biosynthesis II (aerobic): 2, 2
- aerobic respiration I (cytochrome c): 2, 8
- long-chain fatty acid activation: 2, 7
- thiazole biosynthesis II (aerobic bacteria): 2, 2
- bis(guanylyl molybdenum cofactor) biosynthesis: 2, 1
- L-histidine degradation II: 2, 0
- catechol degradation to beta-ketoadipate: 2, 0
- superpathway of pentose and pentitol degradation: 2, 0
- Biosynthesis of siderophore group nonribosomal peptides: 1, 2
- superpathway of (Kdo)2-lipid A biosynthesis: 1, 1
- (aminomethyl)phosphonate degradation: 1, 1
- 2-deoxy-D-glucose 6-phosphate degradation: 1, 2
- sporopollenin precursors biosynthesis: 1, 1
- Cyanoamino acid metabolism: 1, 4
- L-lysine biosynthesis I: 1, 1
- glycerol degradation I: 1, 1
- superpathway of phospholipid biosynthesis I (bacteria): 1, 1
- 1,3-propanediol biosynthesis (engineered): 1, 1
- superoxide radicals degradation: 1, 2
- Aminoacyl-tRNA biosynthesis: 1, 1
- rubber biosynthesis: 1, 1
- glycerol degradation V: 1, 1
- formaldehyde oxidation II (glutathione-dependent): 1, 1
- heterolactic fermentation: 1, 1
- ATP biosynthesis: 1, 9
- superpathway of methylglyoxal degradation: 1, 3
- Biosynthesis of unsaturated fatty acids: 1, 1
- ophiobolin F biosynthesis: 1, 1
- enterobacterial common antigen biosynthesis: 1, 1
- phenylmercury acetate degradation: 1, 1
- L-valine degradation I: 1, 1
- Styrene degradation: 1, 1
- superpathway of histidine, purine, and pyrimidine biosynthesis: 1, 1
- 9-decynoate biosynthesis: 1, 1
- sedoheptulose bisphosphate bypass: 1, 1
- pentose phosphate pathway (oxidative branch) I: 1, 1
- beta-alanine biosynthesis II: 1, 1
- superpathway of fucose and rhamnose degradation: 1, 1
- thiamine diphosphate biosynthesis I (E. coli): 1, 1
- cytidylyl molybdenum cofactor biosynthesis: 1, 1
- prenylated FMNH2 biosynthesis: 1, 1
- biotin biosynthesis II: 1, 1
- thiazole biosynthesis I (facultative anaerobic bacteria): 1, 1
- guanylyl molybdenum cofactor biosynthesis: 1, 1
- pyruvate fermentation to acetate and lactate I: 1, 3
- methylerythritol phosphate pathway I: 1, 1
- lipoate biosynthesis and incorporation III (Bacillus): 1, 1
- glycogen degradation I: 1, 1
- L-lysine degradation VII: 1, 0
- Tropane, piperidine and pyridine alkaloid biosynthesis: 1, 0
- Toluene degradation: 1, 0
- pyrimidine deoxyribonucleosides degradation: 1, 0
- superpathway of L-arginine, putrescine, and 4-aminobutanoate degradation: 1, 0
- alginate degradation: 1, 0
- pyruvate fermentation to propanoate I: 1, 0

Biomass reaction GramNegativeBiomass: 0.031 DNA + 0.563 Protein + 0.21 mRNA + 0.00280458 CoA + 0.00280458 ACP + 0.00280458 NAD + 0.00280458 NADP + 0.00280458 K+ + 0.00280458 Mg + 0.00280458 fe3 + 0.00280458 Ca2+ + 0.00280458 Cl- + 0.00280458 Co2+ + 0.00280458 Cu2+ + 0.00280458 FAD + 0.00280458 Fe2+ + 0.00280458 Mn2+ + 0.00280458 Sulfate + 0.00280458 Zn2+ + 0.00280458 Pyridoxal phosphate + 0.00280458 Riboflavin + 0.00280458 S-Adenosyl-L-methionine + 0.00280458 10-Formyltetrahydrofolate + 0.00280458 Tetrahydrofolate + 0.00280458 5-Methyltetrahydrofolate + 0.00280458 GSH + 0.00280458 Heme + 0.00280458 Siroheme + 0.00280458 Spermidine + 0.00280458 Putrescine + 0.00280458 TPP + 0.00280458 Ubiquinone-8 + 0.00280458 2-Demethylmenaquinone 8 + 0.00280458 Menaquinone 8 + 0.00280458 Calomide + 0.00280458 BIOT + 0.00280458 UDP-N-acetylglucosamine + 0.00280458 FMN + 0.0311018 Stearoylcardiolipin (B. subtilis) + 0.0311018 Phosphatidylglycerol dioctadecanoyl + 0.0311018 phosphatidylethanolamine dioctadecanoyl + 0.0250024 core oligosaccharide lipid A + 0.0250024 Bactoprenyl diphosphate + 0.0250024 Peptidoglycan polymer (n subunits) + 40 ATP + 40 H2O => 0.00280458 apo-ACP + 39.9972 Phosphate + 0.00280458 Dimethylbenzimidazole + 0.00280458 Cobinamide + 0.0250024 Peptidoglycan polymer (n-1 subunits) + 40 ADP + 40 H+ + Biomass